# Metabolic pathways - Paenibacillus sp. JDR-2 (part 5 of 8)
KEGG pathway pjd01100
Organism: Paenibacillus sp. JDR-2 (Prokaryotes > Bacteria > Bacilli > Paenibacillus)
Projected from a reference pathway through KEGG orthologs, so not all of it need apply to this organism.

## Further reactions
  Phosphoenolpyruvate <=> Oxaloacetate. Orthophosphate + Oxaloacetate <=> H2O + Phosphoenolpyruvate + CO2 (R00345, EC 4.1.1.31). Catalysed by phosphoenolpyruvate carboxylase: Pjdr2_5636.
  2-Oxoglutarate <=> L-Glutamate. L-Glutamate + NADP+ + H2O <=> 2-Oxoglutarate + Ammonia + NADPH + H+ (R00248, EC 1.4.1.13, 1.4.1.4). Catalysed by glutamate dehydrogenase (NADP+): Pjdr2_1708; glutamate synthase (NADPH) large chain: Pjdr2_4998; glutamate synthase (NADPH) small chain: Pjdr2_2657.
  trans-Anhydromevalonate 5-phosphate <=> Isopentenyl phosphate. trans-Anhydromevalonate 5-phosphate <=> Isopentenyl phosphate + CO2 (R12895, EC 4.1.1.126). Catalysed by flavin prenyltransferase: Pjdr2_2409.
  (5S,6S)-6-Amino-5-hydroxycyclohexa-1,3-diene-1-carboxylate <=> (1R,6S)-6-Amino-5-oxocyclohex-2-ene-1-carboxylate (R09707, EC 5.3.3.17). Catalysed by trans-2,3-dihydro-3-hydroxyanthranilate isomerase: Pjdr2_5953.
  Dolichyl phosphate D-mannose + [Protein]-L-serine <=> (Man)1 (Ser/Thr)1. Dolichyl phosphate D-mannose + [Protein]-L-serine <=> Dolichyl phosphate + G13027 (R07620, EC 2.4.1.109). Catalysed by dolichyl-phosphate-mannose-protein mannosyltransferase: Pjdr2_0085.
  L-2-Aminoadipate <=> 2-Oxoadipate. L-2-Aminoadipate + 2-Oxoglutarate <=> 2-Oxoadipate + L-Glutamate (R01939, EC 2.6.1.39). Catalysed by 2-aminoadipate transaminase: Pjdr2_4771.
  Hydroxypyruvate <=> D-Glycerate. D-Glycerate + NAD+ <=> Hydroxypyruvate + NADH + H+ (R01388, EC 1.1.1.81). Catalysed by glyoxylate/hydroxypyruvate/2-ketogluconate reductase: Pjdr2_1505.
  D-Glycerate <=> 2-Phospho-D-glycerate. D-Glycerate + ATP <=> 2-Phospho-D-glycerate + ADP (R08572, EC 2.7.1.165). Catalysed by glycerate 2-kinase: Pjdr2_0047.
  2-Phosphoglycolate <=> Glycolate. 2-Phosphoglycolate + H2O <=> Glycolate + Orthophosphate (R01334, EC 3.1.3.18). Catalysed by phosphoglycolate phosphatase: Pjdr2_0215, Pjdr2_1371, Pjdr2_4006, Pjdr2_4499.
  Glyoxylate + L-Glutamate <=> 2-Oxoglutarate + Glycine. Glycine + 2-Oxoglutarate <=> Glyoxylate + L-Glutamate (R00372, EC 2.6.1.-). Catalysed by 2-aminoadipate transaminase: Pjdr2_4771.
  Glyoxylate <=> Glycine. L-Alanine + Glyoxylate <=> Pyruvate + Glycine (R00369, EC 2.6.1.-). Catalysed by 2-aminoadipate transaminase: Pjdr2_4771.
  Hydroxypyruvate <=> D-Glycerate. D-Glycerate + NADP+ <=> Hydroxypyruvate + NADPH + H+ (R01392, EC 1.1.1.79, 1.1.1.81). Catalysed by glyoxylate/hydroxypyruvate/2-ketogluconate reductase: Pjdr2_1505.
  Glycine <=> Ammonia. Glycine + Tetrahydrofolate + NAD+ <=> 5,10-Methylenetetrahydrofolate + Ammonia + CO2 + NADH + H+ (R01221, EC 1.4.1.27). Catalysed by dihydrolipoyl dehydrogenase: Pjdr2_1144, Pjdr2_2320, Pjdr2_2653.
  Uridine <=> alpha-D-Ribose 1-phosphate. Uridine + Orthophosphate <=> Uracil + alpha-D-Ribose 1-phosphate (R01876, EC 2.4.2.2). Catalysed by pyrimidine-nucleoside phosphorylase: Pjdr2_2337; purine/pyrimidine-nucleoside phosphorylase: Pjdr2_1255.
  D-Ribulose 1-phosphate <=> Glycerone phosphate. D-Ribulose 1-phosphate <=> Glycerone phosphate + Glycolaldehyde (R12696, EC 4.1.2.17). Catalysed by L-fuculose-phosphate aldolase: Pjdr2_1347.
  1,4-Dihydroxy-2-naphthoate + all-trans-Polyprenyl diphosphate <=> Demethylmenaquinol. all-trans-Polyprenyl diphosphate + 1,4-Dihydroxy-2-naphthoate <=> Demethylmenaquinol + Diphosphate + CO2 (R10757, EC 2.5.1.74). Catalysed by 1,4-dihydroxy-2-naphthoate polyprenyltransferase: Pjdr2_3927.
  Demethylmenaquinol <=> Menaquinol. Demethylmenaquinol + S-Adenosyl-L-methionine <=> Menaquinol + S-Adenosyl-L-homocysteine (R09736, EC 2.1.1.163). Catalysed by demethylmenaquinone methyltransferase / 2-methoxy-6-polyprenyl-1,4-benzoquinol methylase: Pjdr2_2407.
  4-Hydroxybenzoate + all-trans-Polyprenyl diphosphate <=> 4-Hydroxy-3-polyprenylbenzoate. all-trans-Polyprenyl diphosphate + 4-Hydroxybenzoate <=> 4-Hydroxy-3-polyprenylbenzoate + Diphosphate (R05000, EC 2.5.1.39). Catalysed by 4-hydroxybenzoate polyprenyltransferase: Pjdr2_2408.
  4-Hydroxy-3-polyprenylbenzoate <=> 2-Polyprenylphenol. 2-Polyprenylphenol + CO2 <=> 4-Hydroxy-3-polyprenylbenzoate (R04985, EC 4.1.1.98). Catalysed by flavin prenyltransferase: Pjdr2_2409.
  2-Methoxy-6-all-trans-polyprenyl-1,4-benzoquinol <=> 5-Methoxy-2-methyl-3-(all-trans-polyprenyl)benzene-1,4-diol. S-Adenosyl-L-methionine + 2-Methoxy-6-all-trans-polyprenyl-1,4-benzoquinol <=> S-Adenosyl-L-homocysteine + 5-Methoxy-2-methyl-3-(all-trans-polyprenyl)benzene-1,4-diol (R09737, EC 2.1.1.201). Catalysed by demethylmenaquinone methyltransferase / 2-methoxy-6-polyprenyl-1,4-benzoquinol methylase: Pjdr2_2407.
  beta-D-Glucuronoside <=> D-Glucuronate. H2O + beta-D-Glucuronoside <=> D-Glucuronate + Alcohol (R01478, EC 3.2.1.31). Catalysed by beta-glucuronidase: Pjdr2_2995.
  D-Xylulose <=> D-Xylulose 5-phosphate. ATP + D-Xylulose <=> ADP + D-Xylulose 5-phosphate (R01639, EC 2.7.1.17). Catalysed by xylulokinase: Pjdr2_1830, Pjdr2_1888, Pjdr2_5158, Pjdr2_6161.
  N-Succinyl-2-L-amino-6-oxoheptanedioate <=> N-Succinyl-LL-2,6-diaminoheptanedioate. N-Succinyl-LL-2,6-diaminoheptanedioate + 2-Oxoglutarate <=> N-Succinyl-2-L-amino-6-oxoheptanedioate + L-Glutamate (R04475, EC 2.6.1.17). Catalysed by acetylornithine/N-succinyldiaminopimelate aminotransferase: Pjdr2_1359, Pjdr2_5740.
  4-Methylbenzyl alcohol <=> p-Tolualdehyde. 4-Methylbenzyl alcohol + NAD+ <=> p-Tolualdehyde + NADH + H+ (R05282, EC 1.1.1.90). Catalysed by aryl-alcohol dehydrogenase: Pjdr2_6217.
  2-Methylbenzyl alcohol <=> 2-Methylbenzaldehyde. 2-Methylbenzyl alcohol + NAD+ <=> 2-Methylbenzaldehyde + NADH + H+ (R05348, EC 1.1.1.90). Catalysed by aryl-alcohol dehydrogenase: Pjdr2_6217.
  3-Methylbenzyl alcohol <=> 3-Methylbenzaldehyde. 3-Methylbenzyl alcohol + NAD+ <=> 3-Methylbenzaldehyde + NADH + H+ (R05347, EC 1.1.1.90). Catalysed by aryl-alcohol dehydrogenase: Pjdr2_6217.
  (GlcA)2 (GlcNAc)1 (S)1 <=> (GlcA)1 (GlcNAc)1 (S)1. G13040 + H2O <=> G09660 + D-Glucuronate (R07818, EC 3.2.1.31). Catalysed by beta-glucuronidase: Pjdr2_2995.
  (3S)-3-Hydroxyadipyl-CoA <=> 3-Oxoadipyl-CoA. (3S)-3-Hydroxyadipyl-CoA + NAD+ <=> 3-Oxoadipyl-CoA + NADH + H+ (R06941, EC 1.1.1.157). Catalysed by 3-hydroxybutyryl-CoA dehydrogenase: Pjdr2_2455, Pjdr2_2767.
  3-Oxoadipyl-CoA <=> Succinyl-CoA. Succinyl-CoA + Acetyl-CoA <=> CoA + 3-Oxoadipyl-CoA (R00829, EC 2.3.1.16). Catalysed by acetyl-CoA acyltransferase: Pjdr2_0490.
  L-Formylkynurenine <=> L-Kynurenine. L-Formylkynurenine + H2O <=> Formate + L-Kynurenine (R01959, EC 3.5.1.9). Catalysed by arylformamidase: Pjdr2_1112.
  L-Leucine <=> 4-Methyl-2-oxopentanoate. L-Leucine + 2-Oxoglutarate <=> 4-Methyl-2-oxopentanoate + L-Glutamate (R01090, EC 2.6.1.42). Catalysed by branched-chain amino acid aminotransferase: Pjdr2_2507.
  4-Methyl-2-oxopentanoate + Thiamin diphosphate <=> 3-Methyl-1-hydroxybutyl-ThPP + CO2 (R07601, EC 1.2.4.4). Catalysed by 2-oxoisovalerate dehydrogenase E1 component subunit alpha: Pjdr2_2321; 2-oxoisovalerate dehydrogenase E1 component subunit beta: Pjdr2_2322.
  3-Methyl-1-hydroxybutyl-ThPP + Enzyme N6-(lipoyl)lysine <=> [Dihydrolipoyllysine-residue (2-methylpropanoyl)transferase] S-(3-methylbutanoyl)dihydrolipoyllysine + Thiamin diphosphate (R07602, EC 1.2.4.4). Catalysed by 2-oxoisovalerate dehydrogenase E1 component subunit alpha: Pjdr2_2321; 2-oxoisovalerate dehydrogenase E1 component subunit beta: Pjdr2_2322.
  Anthraniloyl-CoA <=> 2-Methylquinolin-4-ol. Anthraniloyl-CoA + 2 Malonyl-CoA <=> 2-Methylquinolin-4-ol + 3 CO2 + 3 CoA (R12049, EC 2.3.1.-). Catalysed by acyl carrier protein: Pjdr2_3490.
  Indoleglycerol phosphate <=> Indole. Indoleglycerol phosphate <=> Indole + D-Glyceraldehyde 3-phosphate (R02340, EC 4.2.1.20). Catalysed by tryptophan synthase alpha chain: Pjdr2_2422; tryptophan synthase beta chain: Pjdr2_2421, Pjdr2_4714.
  2,3,4,5-Tetrahydrodipicolinate <=> LL-2,6-Diaminoheptanedioate. LL-2,6-Diaminoheptanedioate + 2-Oxoglutarate <=> 2,3,4,5-Tetrahydrodipicolinate + L-Glutamate + H2O (R07613, EC 2.6.1.83). Catalysed by LL-diaminopimelate aminotransferase: Pjdr2_1408.
  Acetate <=> Acetyl-CoA. ATP + Acetate + CoA <=> AMP + Diphosphate + Acetyl-CoA (R00235, EC 6.2.1.1). Catalysed by acetyl-CoA synthetase: Pjdr2_3796, Pjdr2_4673.
  5,10-Methylenetetrahydrofolate <=> 5-Methyltetrahydrofolate. 5-Methyltetrahydrofolate + NAD+ <=> 5,10-Methylenetetrahydrofolate + NADH + H+ (R07168, EC 1.5.1.54). Catalysed by methionine synthase / methylenetetrahydrofolate reductase (NADH): Pjdr2_3767.
  2-Oxo-3-hydroxy-4-phosphobutanoate <=> O-Phospho-4-hydroxy-L-threonine. O-Phospho-4-hydroxy-L-threonine + 2-Oxoglutarate <=> 2-Oxo-3-hydroxy-4-phosphobutanoate + L-Glutamate (R05085, EC 2.6.1.52). Catalysed by phosphoserine aminotransferase: Pjdr2_4776.
  D-Galactonate <=> 2-Dehydro-3-deoxy-D-galactonate. D-Galactonate <=> 2-Dehydro-3-deoxy-D-galactonate + H2O (R03033, EC 4.2.1.6). Catalysed by galactonate dehydratase: Pjdr2_0782, Pjdr2_2992.
  O-Phospho-L-serine <=> N-[(2S)-2-Amino-2-carboxyethyl]-L-glutamate. O-Phospho-L-serine + L-Glutamate <=> N-[(2S)-2-Amino-2-carboxyethyl]-L-glutamate + Orthophosphate (R11705, EC 2.5.1.140). Catalysed by N-(2-amino-2-carboxyethyl)-L-glutamate synthase: Pjdr2_5192.
  Thiamin monophosphate <=> Thiamine. Thiamin monophosphate + H2O <=> Thiamine + Orthophosphate (R02135, EC 3.1.3.1, 3.1.3.100). Catalysed by alkaline phosphatase: Pjdr2_1059; ribosome biogenesis GTPase / thiamine phosphate phosphatase: Pjdr2_3749, Pjdr2_4486.
  Thiamine <=> Thiamin diphosphate. ATP + Thiamine <=> AMP + Thiamin diphosphate (R00619, EC 2.7.6.2). Catalysed by thiamine pyrophosphokinase: Pjdr2_2646.
  2-trans,6-trans-Farnesal <=> Farnesoic acid. 2-trans,6-trans-Farnesal + NAD+ + H2O <=> Farnesoic acid + NADH + H+ (R08146, EC 1.2.1.3). Catalysed by aldehyde dehydrogenase (NAD+): Pjdr2_5985.
  L-Threonine <=> 2-Oxobutanoate. L-Threonine <=> 2-Oxobutanoate + Ammonia (R00996, EC 4.3.1.19). Catalysed by threonine dehydratase: Pjdr2_0468.
  (Gal)1 (GlcNAc)2 (S)1 <=> (Gal)1 (GlcNAc)1 (S)1. G13074 + H2O <=> G01391 + N-Acetyl-D-glucosamine (R07809, EC 3.2.1.52). Catalysed by hexosaminidase: Pjdr2_3628.
  (Gal)1 (GlcNAc)2 (S)2 <=> (Gal)1 (GlcNAc)1 (S)1. G13073 + H2O <=> G01391 + N-Acetyl-D-glucosamine 6-sulfate (R07810, EC 3.2.1.52). Catalysed by hexosaminidase: Pjdr2_3628.
  7,8-Dihydroneopterin 3'-triphosphate <=> 6-Pyruvoyltetrahydropterin. 7,8-Dihydroneopterin 3'-triphosphate <=> 6-Pyruvoyltetrahydropterin + Triphosphate (R04286, EC 4.2.3.12). Catalysed by 6-pyruvoyltetrahydropterin/6-carboxytetrahydropterin synthase: Pjdr2_4315.
  Ammonia <=> L-Glutamine. ATP + L-Glutamate + Ammonia <=> ADP + Orthophosphate + L-Glutamine (R00253, EC 6.3.1.2). Catalysed by glutamine synthetase: Pjdr2_2619, Pjdr2_4778.
  L-Arginine <=> L-Ornithine + Urea. L-Arginine + H2O <=> L-Ornithine + Urea (R00551, EC 3.5.3.1). Catalysed by arginase: Pjdr2_3901.
  3-Oxopropanoate <=> Acetyl-CoA. 3-Oxopropanoate + CoA + NAD+ <=> Acetyl-CoA + CO2 + NADH + H+ (R00705, EC 1.2.1.18, 1.2.1.27). Catalysed by malonate-semialdehyde dehydrogenase (acetylating) / methylmalonate-semialdehyde dehydrogenase: Pjdr2_1951.
  3-Oxopropanoate <=> Acetyl-CoA. 3-Oxopropanoate + CoA + NADP+ <=> Acetyl-CoA + CO2 + NADPH + H+ (R00706, EC 1.2.1.18). Catalysed by malonate-semialdehyde dehydrogenase (acetylating) / methylmalonate-semialdehyde dehydrogenase: Pjdr2_1951.
  O-Phospho-L-homoserine <=> L-Threonine. O-Phospho-L-homoserine + H2O <=> L-Threonine + Orthophosphate (R01466, EC 4.2.3.1). Catalysed by threonine synthase: Pjdr2_5365.
  L-Xylulose 5-phosphate <=> L-Ribulose 5-phosphate. L-Ribulose 5-phosphate <=> L-Xylulose 5-phosphate (R03244, EC 5.1.3.22). Catalysed by L-ribulose-5-phosphate 3-epimerase: Pjdr2_5565.
  L-Ribulose 5-phosphate <=> D-Xylulose 5-phosphate (R05850, EC 5.1.3.4). Catalysed by L-ribulose-5-phosphate 4-epimerase: Pjdr2_4207.
  (Z)-3-Ureidoacrylate peracid <=> (Z)-3-Peroxyaminoacrylate. (Z)-3-Ureidoacrylate peracid + H2O <=> (Z)-3-Peroxyaminoacrylate + Carbamate (R09947, EC 3.5.1.110). Catalysed by ureidoacrylate peracid hydrolase: Pjdr2_3062.
  L-Serine <=> Pyruvate. L-Serine <=> Pyruvate + Ammonia (R00220, EC 4.3.1.19). Catalysed by threonine dehydratase: Pjdr2_0468.
  3-Aminopropanal <=> beta-Alanine. 3-Aminopropanal + NAD+ + H2O <=> beta-Alanine + NADH + H+ (R00904, EC 1.2.1.3). Catalysed by aldehyde dehydrogenase (NAD+): Pjdr2_5985.
  8-Amino-7-(carboxyamino)nonanoate <=> Dethiobiotin. 8-Amino-7-(carboxyamino)nonanoate + ATP <=> Dethiobiotin + ADP + Orthophosphate (R12934, EC 6.3.3.3). Catalysed by dethiobiotin synthetase: Pjdr2_1462.
  UDP-N-acetyl-alpha-D-glucosamine <=> UDP-N-acetyl-2-amino-2-deoxy-D-glucuronate. UDP-N-acetyl-alpha-D-glucosamine + 2 NAD+ + H2O <=> UDP-N-acetyl-2-amino-2-deoxy-D-glucuronate + 2 NADH + 2 H+ (R00421, EC 1.1.1.136). Catalysed by UDP-N-acetyl-D-glucosamine dehydrogenase: Pjdr2_4168.
  UDP-N-acetyl-2-amino-2-deoxy-D-glucuronate <=> UDP-2-acetamido-2-deoxy-alpha-D-ribo-hex-3-uluronate. UDP-N-acetyl-2-amino-2-deoxy-D-glucuronate + NAD+ <=> UDP-2-acetamido-2-deoxy-alpha-D-ribo-hex-3-uluronate + NADH + H+ (R10140, EC 1.1.1.335). Catalysed by UDP-N-acetyl-2-amino-2-deoxyglucuronate dehydrogenase: Pjdr2_4073.
  Decaprenol phosphate + UDP-N-acetyl-D-glucosamine <=> GlcNAc-pyrophosphoryldecaprenol. UDP-N-acetyl-D-glucosamine + Decaprenol phosphate <=> UMP + GlcNAc-pyrophosphoryldecaprenol (R12075, EC 2.7.8.35). Catalysed by UDP-GlcNAc:undecaprenyl-phosphate/decaprenyl-phosphate GlcNAc-1-phosphate transferase: Pjdr2_5783.
  1D-myo-Inositol 3-phosphate <=> myo-Inositol. 1D-myo-Inositol 3-phosphate + H2O <=> myo-Inositol + Orthophosphate (R01187, EC 3.1.3.25). Catalysed by myo-inositol-1(or 4)-monophosphatase: Pjdr2_0817.
  Glycerone <=> Glycerone phosphate. ATP + Glycerone <=> ADP + Glycerone phosphate (R01011, EC 2.7.1.29). Catalysed by triose/dihydroxyacetone kinase / FAD-AMP lyase (cyclizing): Pjdr2_5052.
  L-Arginine <=> Agmatine. L-Arginine <=> Agmatine + CO2 (R00566, EC 4.1.1.19). Catalysed by arginine decarboxylase: Pjdr2_3820.
  Dihydrolipoylprotein <=> Lipoylprotein. Dihydrolipoylprotein + NAD+ <=> Lipoylprotein + NADH + H+ (R03815, EC 1.8.1.4). Catalysed by dihydrolipoyl dehydrogenase: Pjdr2_1144, Pjdr2_2320, Pjdr2_2653.
  2-Oxo-2,3-dihydrofuran-5-acetate <=> 3-Oxoadipate. 2-Oxo-2,3-dihydrofuran-5-acetate + H2O <=> 3-Oxoadipate (R02991, EC 3.1.1.24). Catalysed by 3-oxoadipate enol-lactonase: Pjdr2_0372.
  1-Acyl-sn-glycerol 3-phosphate <=> Phosphatidate. Phosphatidate + CoA <=> 1-Acyl-sn-glycerol 3-phosphate + Acyl-CoA (R02241, EC 2.3.1.51). Catalysed by 1-acyl-sn-glycerol-3-phosphate acyltransferase: Pjdr2_2385.
  2,5-Dioxopentanoate <=> 2-Oxoglutarate. 2,5-Dioxopentanoate + NADP+ + H2O <=> 2-Oxoglutarate + NADPH + H+ (R00264, EC 1.2.1.3). Catalysed by aldehyde dehydrogenase (NAD+): Pjdr2_5985.
  alpha-D-Glucose 6-phosphate <=> D-Glucose 1-phosphate. D-Glucose 1-phosphate <=> alpha-D-Glucose 6-phosphate (R00959, EC 5.4.2.2). Catalysed by phosphoglucomutase: Pjdr2_5787.
  Benzyl alcohol <=> Benzaldehyde. Benzyl alcohol + NAD+ <=> Benzaldehyde + NADH + H+ (R01763, EC 1.1.1.90). Catalysed by aryl-alcohol dehydrogenase: Pjdr2_6217.
  Dihydrolipoylprotein <=> Enzyme N6-(dihydrolipoyl)lysine. Dihydrolipoylprotein + Lipoyl-carrier protein E2 <=> Glycine cleavage system H + Enzyme N6-(dihydrolipoyl)lysine (R12432, EC 2.3.1.204). Catalysed by lipoyl-[GcvH]:protein N-lipoyltransferase: Pjdr2_5950.
  L-Arogenate <=> L-Phenylalanine. L-Arogenate <=> L-Phenylalanine + H2O + CO2 (R00691, EC 4.2.1.51). Catalysed by prephenate dehydratase: Pjdr2_0581, Pjdr2_4405.
  L-Glutamate 5-semialdehyde <=> L-Glutamate. L-Glutamate 5-semialdehyde + NADP+ + H2O <=> L-Glutamate + NADPH + H+ (R13148, EC 1.2.1.88). Catalysed by 1-pyrroline-5-carboxylate dehydrogenase: Pjdr2_5338.
  GDP-4-dehydro-6-deoxy-D-mannose <=> GDP-L-fucose. GDP-L-fucose + NADP+ <=> GDP-4-dehydro-6-deoxy-D-mannose + NADPH + H+ (R05692, EC 1.1.1.271). Catalysed by GDP-L-fucose synthase: Pjdr2_0403.
  UDP-N-acetyl-alpha-D-glucosamine <=> UDP-N-acetyl-D-mannosamine (R00420, EC 5.1.3.14). Catalysed by UDP-N-acetylglucosamine 2-epimerase (non-hydrolysing): Pjdr2_5827.
  Hexadecanoic acid <=> Palmitoyl-CoA. ATP + Hexadecanoic acid + CoA <=> AMP + Palmitoyl-CoA + Diphosphate (R01280, EC 6.2.1.3). Catalysed by long-chain-fatty-acid---CoA ligase: Pjdr2_0492.
  Ubiquinone + NADH + H+ => Ubiquinol + NAD+. Ubiquinone + NADH + H+ + 4 H+ <=> Ubiquinol + NAD+ + 4 H+ (R11945, EC 7.1.1.2). Catalysed by NADH-quinone oxidoreductase subunit A: Pjdr2_5812; NADH-quinone oxidoreductase subunit B: Pjdr2_5811; NADH-quinone oxidoreductase subunit H: Pjdr2_5809; NADH-quinone oxidoreductase subunit I: Pjdr2_5808; NADH-quinone oxidoreductase subunit J: Pjdr2_5807; NADH-quinone oxidoreductase subunit K: Pjdr2_5806; NADH-quinone oxidoreductase subunit L: Pjdr2_5805; NADH-quinone oxidoreductase subunit M: Pjdr2_5804; NADH-quinone oxidoreductase subunit N: Pjdr2_5803.
  D-Ribose 5-phosphate <=> 5-Phospho-alpha-D-ribose 1-diphosphate. ATP + D-Ribose 5-phosphate <=> AMP + 5-Phospho-alpha-D-ribose 1-diphosphate (R01049, EC 2.7.6.1). Catalysed by ribose-phosphate pyrophosphokinase: Pjdr2_0167, Pjdr2_2018.
  D-Ribose 5-phosphate + D-Glyceraldehyde 3-phosphate + L-Glutamine <=> Pyridoxal phosphate. D-Ribose 5-phosphate + D-Glyceraldehyde 3-phosphate + L-Glutamine <=> Pyridoxal phosphate + L-Glutamate + 3 H2O + Orthophosphate (R10089, EC 4.3.3.6). Catalysed by pyridoxal 5'-phosphate synthase pdxS subunit: Pjdr2_0091; pyridoxal 5'-phosphate synthase pdxT subunit: Pjdr2_0092.
  2-Oxoadipate <=> Glutaryl-CoA. 2-Oxoadipate + CoA + NAD+ <=> Glutaryl-CoA + CO2 + NADH + H+ (R01933, EC 1.2.1.-). Catalysed by dihydrolipoyl dehydrogenase: Pjdr2_1144, Pjdr2_2320, Pjdr2_2653; 2-oxoglutarate dehydrogenase E2 component (dihydrolipoamide succinyltransferase): Pjdr2_4725.
  4,4'-Diaponeurosporenic acid <=> Glucosyl-4,4'-diaponeurosporenoate (R07655, EC 2.4.1.-). Catalysed by 4,4'-diaponeurosporenoate glycosyltransferase: Pjdr2_0247.
  Malonyl-[acyl-carrier protein] + Hexadecanoyl-[acp] <=> 3-Oxostearoyl-[acp]. Hexadecanoyl-[acp] + Malonyl-[acyl-carrier protein] <=> 3-Oxostearoyl-[acp] + Acyl-carrier protein + CO2 (R07762, EC 2.3.1.179). Catalysed by 3-oxoacyl-[acyl-carrier-protein] synthase II: Pjdr2_2588, Pjdr2_3489, Pjdr2_4960.
  3-Oxostearoyl-[acp] <=> (3R)-3-Hydroxyoctadecanoyl-[acyl-carrier protein]. 3-Oxostearoyl-[acp] + NADPH + H+ <=> (3R)-3-Hydroxyoctadecanoyl-[acyl-carrier protein] + NADP+ (R07763, EC 1.1.1.100). Catalysed by 3-oxoacyl-[acyl-carrier protein] reductase: Pjdr2_0602, Pjdr2_1386, Pjdr2_3073, Pjdr2_3194, Pjdr2_3386, Pjdr2_3491, Pjdr2_4638, Pjdr2_4855, Pjdr2_5053, Pjdr2_6074, Pjdr2_6220.
  (3R)-3-Hydroxyoctadecanoyl-[acyl-carrier protein] <=> (2E)-Octadecenoyl-[acp]. (3R)-3-Hydroxyoctadecanoyl-[acyl-carrier protein] <=> (2E)-Octadecenoyl-[acp] + H2O (R07764, EC 2.3.1.-, 4.2.1.-). Catalysed by 3-hydroxyacyl-[acyl-carrier-protein] dehydratase: Pjdr2_4579, Pjdr2_5788.
  Octanoic acid <=> [Lipoyl-carrier protein E2]-N6-octanoyl-L-lysine. ATP + Octanoic acid + Lipoyl-carrier protein E2 <=> [Lipoyl-carrier protein E2]-N6-octanoyl-L-lysine + AMP + Diphosphate (R12429, EC 6.3.1.20). Catalysed by lipoate---protein ligase: Pjdr2_2172.
  CoA <=> Acyl-carrier protein. CoA + Apo-[acyl-carrier protein] <=> Adenosine 3',5'-bisphosphate + Acyl-carrier protein (R01625, EC 2.7.8.7). Catalysed by holo-[acyl-carrier protein] synthase: Pjdr2_5143.
  Acetoacetyl-CoA <=> (S)-3-Hydroxybutanoyl-CoA. (S)-3-Hydroxybutanoyl-CoA + NADP+ <=> Acetoacetyl-CoA + NADPH + H+ (R01976, EC 1.1.1.157). Catalysed by 3-hydroxybutyryl-CoA dehydrogenase: Pjdr2_2455, Pjdr2_2767.
  Crotonoyl-CoA <=> Butanoyl-CoA. Butanoyl-CoA + NAD+ <=> Crotonoyl-CoA + NADH + H+ (R01171, EC 1.3.1.44). Catalysed by enoyl-[acyl-carrier protein] reductase / trans-2-enoyl-CoA reductase (NAD+): Pjdr2_2036.
  Propanoyl-CoA <=> Propanoyl phosphate. Propanoyl-CoA + Orthophosphate <=> Propanoyl phosphate + CoA (R00921, EC 2.3.1.8). Catalysed by putative phosphotransacetylase: Pjdr2_3371.
  Propanoyl-CoA <=> 2-Methylacetoacetyl-CoA. Propanoyl-CoA + Acetyl-CoA <=> CoA + 2-Methylacetoacetyl-CoA (R00927, EC 2.3.1.16). Catalysed by acetyl-CoA acyltransferase: Pjdr2_0490.
  L-Glutamate <=> L-Glutamine. L-Glutamine + H2O <=> L-Glutamate + Ammonia (R00256, EC 3.5.1.2, 6.3.5.5). Catalysed by glutaminase: Pjdr2_4717; carbamoyl-phosphate synthase large subunit: Pjdr2_3861; carbamoyl-phosphate synthase small subunit: Pjdr2_3862; phosphoribosylformylglycinamidine synthase subunit PurQ / glutaminase: Pjdr2_0865.
  2-Oxoglutaramate <=> 2-Oxoglutarate. 2-Oxoglutaramate + H2O <=> 2-Oxoglutarate + Ammonia (R00269, EC 3.5.1.3). Catalysed by omega-amidase: Pjdr2_2471.
  L-Glutamate <=> D-Glutamate (R00260, EC 5.1.1.3). Catalysed by glutamate racemase: Pjdr2_0618, Pjdr2_2084.
  2-Oxoglutarate <=> L-Glutamate. 2 L-Glutamate + NADP+ <=> L-Glutamine + 2-Oxoglutarate + NADPH + H+ (R00114, EC 1.4.1.13). Catalysed by glutamate synthase (NADPH) large chain: Pjdr2_4998; glutamate synthase (NADPH) small chain: Pjdr2_2657.
  L-Glutamate <=> (S)-1-Pyrroline-5-carboxylate. (S)-1-Pyrroline-5-carboxylate + NAD+ + 2 H2O <=> L-Glutamate + NADH + H+ (R00707, EC 1.2.1.88). Catalysed by 1-pyrroline-5-carboxylate dehydrogenase: Pjdr2_5338.
  2-Oxoglutarate <=> L-Glutamate. L-Glutamate + NAD+ + H2O <=> 2-Oxoglutarate + Ammonia + NADH + H+ (R00243, EC 1.4.1.2). Catalysed by glutamate dehydrogenase: Pjdr2_2378.
  Glyoxylate <=> Glycolate. Glycolate + NADP+ <=> Glyoxylate + NADPH + H+ (R00465, EC 1.1.1.79). Catalysed by glyoxylate/hydroxypyruvate/2-ketogluconate reductase: Pjdr2_1505.
  L-erythro-4-Hydroxyglutamate <=> L-1-Pyrroline-3-hydroxy-5-carboxylate. L-1-Pyrroline-3-hydroxy-5-carboxylate + NAD+ + 2 H2O <=> L-erythro-4-Hydroxyglutamate + NADH + H+ (R04444, EC 1.2.1.88). Catalysed by 1-pyrroline-5-carboxylate dehydrogenase: Pjdr2_5338.
  L-erythro-4-Hydroxyglutamate <=> L-1-Pyrroline-3-hydroxy-5-carboxylate. L-1-Pyrroline-3-hydroxy-5-carboxylate + NADP+ + 2 H2O <=> L-erythro-4-Hydroxyglutamate + NADPH + H+ (R04445, EC 1.2.1.88). Catalysed by 1-pyrroline-5-carboxylate dehydrogenase: Pjdr2_5338.
  L-erythro-4-Hydroxyglutamate <=> L-4-Hydroxyglutamate semialdehyde. L-erythro-4-Hydroxyglutamate + NADH + H+ <=> L-4-Hydroxyglutamate semialdehyde + NAD+ + H2O (R05051, EC 1.2.1.88). Catalysed by 1-pyrroline-5-carboxylate dehydrogenase: Pjdr2_5338.
  L-Threonine <=> L-2-Amino-3-oxobutanoic acid. L-Threonine + NAD+ <=> L-2-Amino-3-oxobutanoic acid + NADH + H+ (R01465, EC 1.1.1.103). Catalysed by threonine 3-dehydrogenase: Pjdr2_3586.
  L-Aspartate <=> D-Aspartate (R00491, EC 5.1.1.13). Catalysed by aspartate racemase: Pjdr2_3256, Pjdr2_3258.
  Acetate <=> Acetyl adenylate. ATP + Acetate <=> Diphosphate + Acetyl adenylate (R00316, EC 6.2.1.1). Catalysed by acetyl-CoA synthetase: Pjdr2_3796, Pjdr2_4673.
  Acetyl adenylate <=> Acetyl-CoA. Acetyl adenylate + CoA <=> AMP + Acetyl-CoA (R00236, EC 6.2.1.1). Catalysed by acetyl-CoA synthetase: Pjdr2_3796, Pjdr2_4673.
  Acetaldehyde <=> Acetate. Acetaldehyde + NAD+ + H2O <=> Acetate + NADH + H+ (R00710, EC 1.2.1.3). Catalysed by aldehyde dehydrogenase (NAD+): Pjdr2_5985.
  Acetaldehyde <=> Acetate. Acetaldehyde + NADP+ + H2O <=> Acetate + NADPH + H+ (R00711, EC 1.2.1.-). Catalysed by aldehyde dehydrogenase: Pjdr2_5424.
  Acetaldehyde <=> Phosphonoacetaldehyde. Phosphonoacetaldehyde + H2O <=> Acetaldehyde + Orthophosphate (R00747, EC 3.11.1.1). Catalysed by phosphonoacetaldehyde hydrolase: Pjdr2_4351.
  alpha-D-Ribose 1-methylphosphonate 5-triphosphate <=> alpha-D-Ribose 1-methylphosphonate 5-phosphate. alpha-D-Ribose 1-methylphosphonate 5-triphosphate + H2O <=> alpha-D-Ribose 1-methylphosphonate 5-phosphate + Diphosphate (R10186, EC 3.6.1.63). Catalysed by alpha-D-ribose 1-methylphosphonate 5-triphosphate diphosphatase: Pjdr2_1120.
  alpha-D-Ribose 1,2-cyclic phosphate 5-phosphate <=> D-Ribose 1,5-bisphosphate. alpha-D-Ribose 1,2-cyclic phosphate 5-phosphate + H2O <=> D-Ribose 1,5-bisphosphate (R10205, EC 3.1.4.55). Catalysed by phosphoribosyl 1,2-cyclic phosphate phosphodiesterase: Pjdr2_2643.
  Pyruvate <=> Acetyl-CoA. Acetyl-CoA + Formate <=> CoA + Pyruvate (R00212, EC 2.3.1.54). Catalysed by formate C-acetyltransferase: Pjdr2_5252.
  Pyruvate <=> (S)-Lactate. (S)-Lactate + NAD+ <=> Pyruvate + NADH + H+ (R00703, EC 1.1.1.27). Catalysed by L-lactate dehydrogenase: Pjdr2_5353.
  Pyruvate <=> L-Cysteine. L-Cysteine + H2O <=> Hydrogen sulfide + Pyruvate + Ammonia (R00782, EC 4.4.1.1, 4.4.1.13). Catalysed by cysteine-S-conjugate beta-lyase: Pjdr2_4797; cysteine-S-conjugate beta-lyase: Pjdr2_3591; cystathionine gamma-lyase / homocysteine desulfhydrase: Pjdr2_5104.
  L-Cystine <=> Thiocysteine. L-Cystine + H2O <=> Pyruvate + Ammonia + Thiocysteine (R02408, EC 4.4.1.1, 4.4.1.13). Catalysed by cysteine-S-conjugate beta-lyase: Pjdr2_4797; cysteine-S-conjugate beta-lyase: Pjdr2_3591; cystathionine gamma-lyase / homocysteine desulfhydrase: Pjdr2_5104.
  D-Alanine <=> D-Alanyl-D-alanine. ATP + 2 D-Alanine <=> ADP + Orthophosphate + D-Alanyl-D-alanine (R01150, EC 6.3.2.4). Catalysed by D-alanine-D-alanine ligase: Pjdr2_0813, Pjdr2_5375, Pjdr2_5609.
  Pyruvate <=> Mercaptopyruvate. Mercaptopyruvate + Thioredoxin <=> Hydrogen sulfide + Pyruvate + Thioredoxin disulfide (R03105, EC 2.8.1.2). Catalysed by thiosulfate/3-mercaptopyruvate sulfurtransferase: Pjdr2_0505.
  L-Cysteine + [Enzyme]-cysteine <=> [Enzyme]-S-sulfanylcysteine. [Enzyme]-cysteine + L-Cysteine <=> [Enzyme]-S-sulfanylcysteine + L-Alanine (R07460, EC 2.8.1.7). Catalysed by cysteine desulfurase: Pjdr2_3923, Pjdr2_4357.
  Taurine <=> Sulfoacetaldehyde. Taurine + Pyruvate <=> Sulfoacetaldehyde + L-Alanine (R05652, EC 2.6.1.77). Catalysed by taurine-pyruvate aminotransferase: Pjdr2_3936.
  Phosphoenolpyruvate <=> Pyruvate. Nucleoside triphosphate + Pyruvate <=> NDP + Phosphoenolpyruvate (R02320, EC 2.7.1.40). Catalysed by pyruvate kinase: Pjdr2_1068, Pjdr2_4477.
  Oxaloacetate <=> L-Aspartate. L-Aspartate + H2O + Oxygen <=> Oxaloacetate + Ammonia + Hydrogen peroxide (R00357, EC 1.4.3.16). Catalysed by L-aspartate oxidase: Pjdr2_0069.
  L-Threonine O-3-phosphate <=> D-1-Aminopropan-2-ol O-phosphate. L-Threonine O-3-phosphate <=> D-1-Aminopropan-2-ol O-phosphate + CO2 (R06530, EC 4.1.1.81). Catalysed by threonine-phosphate decarboxylase: Pjdr2_3348.
  2-Oxoglutarate <=> Succinyl-CoA. 2-Oxoglutarate + CoA + NAD+ <=> Succinyl-CoA + CO2 + NADH + H+ (R08549, EC 1.2.1.105). Catalysed by 2-oxoglutarate dehydrogenase E1 component: Pjdr2_4724; dihydrolipoyl dehydrogenase: Pjdr2_1144, Pjdr2_2320, Pjdr2_2653; 2-oxoglutarate dehydrogenase E2 component (dihydrolipoamide succinyltransferase): Pjdr2_4725.
  D-Glutamate <=> D-Glutamine. D-Glutamine + H2O <=> D-Glutamate + Ammonia (R01579, EC 3.5.1.2). Catalysed by glutaminase: Pjdr2_4717; phosphoribosylformylglycinamidine synthase subunit PurQ / glutaminase: Pjdr2_0865.
  trans,trans-Farnesyl diphosphate <=> Squalene. 2 trans,trans-Farnesyl diphosphate + NADPH + H+ <=> Squalene + 2 Diphosphate + NADP+ (R06223, EC 2.5.1.21). Catalysed by farnesyl-diphosphate farnesyltransferase: Pjdr2_5389.
  5'-Methylthioadenosine <=> 5'-S-Methyl-5'-thioinosine. 5'-Methylthioadenosine + H2O <=> 5'-S-Methyl-5'-thioinosine + Ammonia (R09660, EC 3.5.4.31). Catalysed by 5-methylthioadenosine/S-adenosylhomocysteine deaminase: Pjdr2_2451, Pjdr2_3326.
  2-Hydroxy-6-oxoocta-2,4,7-trienoate <=> 3-Vinylcatechol. 3-Vinylcatechol + Oxygen <=> 2-Hydroxy-6-oxoocta-2,4,7-trienoate (R05404, EC 1.13.11.2). Catalysed by catechol 2,3-dioxygenase: Pjdr2_2046.
  (S)-3-Hydroxyisobutyrate <=> (S)-Methylmalonate semialdehyde. (S)-3-Hydroxyisobutyrate + NAD+ <=> (S)-Methylmalonate semialdehyde + NADH + H+ (R05066, EC 1.1.1.31). Catalysed by 3-hydroxyisobutyrate dehydrogenase: Pjdr2_1256.
  (S)-Methylmalonate semialdehyde <=> Propanoyl-CoA. (S)-Methylmalonate semialdehyde + CoA + NAD+ <=> Propanoyl-CoA + CO2 + NADH + H+ (R00935, EC 1.2.1.27). Catalysed by malonate-semialdehyde dehydrogenase (acetylating) / methylmalonate-semialdehyde dehydrogenase: Pjdr2_1951.
  (S)-Methylmalonate semialdehyde <=> Methylmalonate. (S)-Methylmalonate semialdehyde + NAD+ + H2O <=> Methylmalonate + NADH + H+ (R03869, EC 1.2.1.3). Catalysed by aldehyde dehydrogenase (NAD+): Pjdr2_5985.
  2-Phenylacetamide <=> Phenylacetic acid. 2-Phenylacetamide + H2O <=> Phenylacetic acid + Ammonia (R02540, EC 3.5.1.4). Catalysed by amidase: Pjdr2_0278, Pjdr2_0528, Pjdr2_3091, Pjdr2_5902.
  L-Phenylalanine <=> 2-Phenylacetamide. L-Phenylalanine + Oxygen <=> 2-Phenylacetamide + CO2 (R00698, EC 1.11.1.21). Catalysed by catalase-peroxidase: Pjdr2_1725.
  Mandelonitrile <=> Prunasin. Prunasin + H2O <=> Mandelonitrile + D-Glucose (R02558, EC 3.2.1.21). Catalysed by beta-glucosidase: Pjdr2_0228, Pjdr2_0317, Pjdr2_0838, Pjdr2_0846, Pjdr2_1175, Pjdr2_1850, Pjdr2_1931, Pjdr2_2000, Pjdr2_3629, Pjdr2_3630, Pjdr2_3676, Pjdr2_5108, Pjdr2_5112; beta-glucosidase: Pjdr2_2837.
